thiamine salvage IV (yeast) in Pyramidobacter piscolens W5455
Subsystem of Generated by homology with MetaCyc database (JunGeng/Microbiota-D3), a genome-scale metabolic model of Pyramidobacter piscolens W5455. It holds 4 reactions and 2 genes.

1. hydroxyethylthiazole kinase, EC 2.7.1.50
   ATP + 5-(2-hydroxyethyl)-4-methylthiazole -> ADP + H+ + 4-methyl-5-(2-phosphooxyethyl)thiazole  (system)
   Genes: thiM [WP_009163487.1]

2. TMP diphosphorylase;thiamine-phosphate diphosphorylase;thiamine monophosphate pyrophosphorylase;thiamine phosphate synthase, EC 2.5.1.3
   4-amino-2-methyl-5-(diphosphooxymethyl)pyrimidine + H+ + 4-methyl-5-(2-phosphooxyethyl)thiazole -> diphosphate + thiamine phosphate  (system)
   Genes: thiE [WP_009165230.1]

3. HMP kinase;4-amino-2-methyl-5-hydroxymethylpyrimidine kinase;hydroxymethylpyrimidine (HMP) kinase, EC 2.7.1.49
   ATP + 4-amino-2-methyl-5-pyrimidinemethanol -> ADP + 4-amino-2-methyl-5-(phosphooxymethyl)pyrimidine + H+  (system)
   Genes: thiE [WP_009165230.1]

4. 4-amino-2-methyl-5-phosphomethylpyrimidine kinase;HMP-P kinase;4-amino-2-methyl-5-hydroxymethylpyrimidine phosphate kinase;hydroxymethylpyrimidine phosphate (HMP-P) kinase, EC 2.7.4.7
   4-amino-2-methyl-5-(phosphooxymethyl)pyrimidine + ATP -> ADP + 4-amino-2-methyl-5-(diphosphooxymethyl)pyrimidine  (system)
   Genes: thiE [WP_009165230.1]